Transport in Kozakia baliensis
Subsystem of KBase model GCF_001787335.1, a genome-scale metabolic model of Kozakia baliensis. It holds 67 reactions and 48 genes.
The model file names no subsystems; reactions are grouped by the subsystem or pathway that their identifiers have in BiGG, VMH, KEGG or MetaCyc, so a group may be only a fragment of its pathway.

1. ADNt2r (rxn05318_c0)
   H+ [extracellular space] + Adenosine [extracellular space] <=> H+ [cytosol] + Adenosine [cytosol]
   Genes: A0U89_RS03670

2. L-methionine R-oxide transport via ABC system (rxn05614_c0)
   H2O [cytosol] + ATP [cytosol] + L-methionine R-oxide [extracellular space] => ADP [cytosol] + Phosphate [cytosol] + H+ [cytosol] + L-methionine R-oxide [cytosol]
   Genes: A0U89_RS07155 and A0U89_RS07145

3. Lead (Pb+2) ABC transporter (rxn10344_c0)
   H2O [cytosol] + ATP [cytosol] + Pb [cytosol] => ADP [cytosol] + Phosphate [cytosol] + H+ [cytosol] + Pb [extracellular space]
   Genes: A0U89_RS01420

4. oligopeptide-transporting ATPase (rxn05542_c0), EC 3.6.3.23, 3.A.1.5.-
   H2O [cytosol] + ATP [cytosol] + L-alanylglycine [extracellular space] => ADP [cytosol] + Phosphate [cytosol] + H+ [cytosol] + L-alanylglycine [cytosol]
   Genes: A0U89_RS09960 or A0U89_RS09965 or A0U89_RS09450

5. deoxyuridine transport in via proton symport (rxn09685_c0)
   H+ [extracellular space] + Deoxyuridine [extracellular space] <=> H+ [cytosol] + Deoxyuridine [cytosol]
   Genes: A0U89_RS03670

6. Dipeptide transport via ABC system (ala-thr) (rxn05545_c0), EC 3.A.1.5.-
   H2O [cytosol] + ATP [cytosol] + ala-L-Thr-L [extracellular space] => ADP [cytosol] + Phosphate [cytosol] + H+ [cytosol] + ala-L-Thr-L [cytosol]
   Genes: A0U89_RS09960 or A0U89_RS09965 or A0U89_RS09450

7. phosphate ABC transporter permease protein (rxn11268_c0)
   PPi [cytosol] + H+ [cytosol] => PPi [extracellular space] + H+ [extracellular space]
   Genes: A0U89_RS08550 or A0U89_RS12075

8. Dipeptide transport via ABC system (ala-glu) (rxn05541_c0), EC 3.A.1.5.-
   H2O [cytosol] + ATP [cytosol] + ala-L-glu-L [extracellular space] => ADP [cytosol] + Phosphate [cytosol] + H+ [cytosol] + ala-L-glu-L [cytosol]
   Genes: A0U89_RS09960 or A0U89_RS09965 or A0U89_RS09450

9. salicin transport via PEP:Pyr PTS (rxn05647_c0)
   Phosphoenolpyruvate [cytosol] + Salicin [extracellular space] <=> Pyruvate [cytosol] + Salicin-6P [cytosol]
   Genes: A0U89_RS13115

10. INSt2r (rxn05316_c0)
   H+ [extracellular space] + Inosine [extracellular space] <=> H+ [cytosol] + Inosine [cytosol]
   Genes: A0U89_RS03670

11. Transport of cytidine, extracellular (rxn05198_c0)
   H+ [extracellular space] + Cytidine [extracellular space] <=> H+ [cytosol] + Cytidine [cytosol]
   Genes: A0U89_RS03670

12. Transport of thymidine, extracellular (rxn05200_c0)
   H+ [extracellular space] + Thymidine [extracellular space] <=> H+ [cytosol] + Thymidine [cytosol]
   Genes: A0U89_RS03670

13. oligopeptide-transporting ATPase (rxn05539_c0), EC 3.6.3.23, 3.A.1.5.-
   H2O [cytosol] + ATP [cytosol] + Cys-Gly [extracellular space] => ADP [cytosol] + Phosphate [cytosol] + H+ [cytosol] + Cys-Gly [cytosol]
   Genes: A0U89_RS09960 or A0U89_RS09965 or A0U89_RS09450

14. Ammonia transport via diffusion (rxn05466_c0)
   NH3 [extracellular space] <=> NH3 [cytosol]
   Genes: A0U89_RS13460

15. nickel transport via ABC system (rxn05174_c0), EC 3.6.3.24, 7.2.2.i
   H2O [cytosol] + ATP [cytosol] + Ni2+ [extracellular space] => ADP [cytosol] + Phosphate [cytosol] + H+ [cytosol] + Ni2+ [cytosol]
   Genes: A0U89_RS10495

16. hexanesulfonate transport via ABC system (rxn05585_c0)
   H2O [cytosol] + ATP [cytosol] + hexanesulfonate [extracellular space] => ADP [cytosol] + Phosphate [cytosol] + H+ [cytosol] + hexanesulfonate [cytosol]
   Genes: A0U89_RS02145

17. oligopeptide-transporting ATPase (rxn05535_c0), EC 3.6.3.23, 3.A.1.5.-
   H2O [cytosol] + ATP [cytosol] + Gly-Met [extracellular space] => ADP [cytosol] + Phosphate [cytosol] + H+ [cytosol] + Gly-Met [cytosol]
   Genes: A0U89_RS09960 or A0U89_RS09965 or A0U89_RS09450

18. cytochrome oxidase bo3 (ubiquinol-8: 2.5 protons) (rxn10113_c0)
   0.5 O2 [cytosol] + 2.5 H+ [cytosol] + Ubiquinol-8 [cytosol] => H2O [cytosol] + 2.5 H+ [extracellular space] + Ubiquinone-8 [cytosol]
   Genes: A0U89_RS03845 or A0U89_RS03855 or A0U89_RS03860 or A0U89_RS03850 or (A0U89_RS09170 and A0U89_RS09165) or (A0U89_RS02270 and A0U89_RS02275) or (A0U89_RS07290 and A0U89_RS07295)

19. Transport of deoxyadenosine, extracellular (rxn05317_c0)
   H+ [extracellular space] + Deoxyadenosine [extracellular space] <=> H+ [cytosol] + Deoxyadenosine [cytosol]
   Genes: A0U89_RS03670

20. oligopeptide-transporting ATPase (rxn05533_c0), EC 3.6.3.23, 3.A.1.5.-
   H2O [cytosol] + ATP [cytosol] + ala-L-asp-L [extracellular space] => ADP [cytosol] + Phosphate [cytosol] + H+ [cytosol] + ala-L-asp-L [cytosol]
   Genes: A0U89_RS09960 or A0U89_RS09965 or A0U89_RS09450

21. Transport of deoxycytidine, extracellular (rxn05205_c0)
   H+ [extracellular space] + Deoxycytidine [extracellular space] <=> H+ [cytosol] + Deoxycytidine [cytosol]
   Genes: A0U89_RS03670

22. Gly-Phe ABC transporters (rxn12850_c0), EC 3.A.1.5.-
   H2O [cytosol] + ATP [cytosol] + Gly-Phe [extracellular space] => ADP [cytosol] + Phosphate [cytosol] + H+ [cytosol] + Gly-Phe [cytosol]
   Genes: A0U89_RS09960 or A0U89_RS09965 or A0U89_RS09450

23. Gly-Cys ABC transporters (rxn12848_c0), EC 3.A.1.5.-
   H2O [cytosol] + ATP [cytosol] + Gly-Cys [extracellular space] => ADP [cytosol] + Phosphate [cytosol] + H+ [cytosol] + Gly-Cys [cytosol]
   Genes: A0U89_RS09960 or A0U89_RS09965 or A0U89_RS09450

24. deoxyguanosine transport in via proton symport (rxn09688_c0)
   H+ [extracellular space] + Deoxyguanosine [extracellular space] <=> H+ [cytosol] + Deoxyguanosine [cytosol]
   Genes: A0U89_RS03670

25. oligopeptide-transporting ATPase (rxn05547_c0), EC 3.6.3.23, 3.A.1.5.-
   H2O [cytosol] + ATP [cytosol] + Gly-Gln [extracellular space] => ADP [cytosol] + Phosphate [cytosol] + H+ [cytosol] + Gly-Gln [cytosol]
   Genes: A0U89_RS09960 or A0U89_RS09965 or A0U89_RS09450

26. allantoin transport in via proton symport (rxn05682_c0)
   H+ [extracellular space] + Allantoin [extracellular space] <=> H+ [cytosol] + Allantoin [cytosol]
   Genes: A0U89_RS03975

27. deoxyinosine transport in via proton symport (rxn09687_c0)
   H+ [extracellular space] + Deoxyinosine [extracellular space] <=> H+ [cytosol] + Deoxyinosine [cytosol]
   Genes: A0U89_RS03670

28. ATP phosphohydrolase (vitamin B12-importing) (rxn05515_c0), EC 3.6.3.33
   H2O [cytosol] + ATP [cytosol] + Vitamin B12r [extracellular space] => ADP [cytosol] + Phosphate [cytosol] + H+ [cytosol] + Vitamin B12r [cytosol]
   Genes: A0U89_RS00545

29. cytosine transport in via proton symport (rxn05527_c0)
   H+ [extracellular space] + Cytosine [extracellular space] <=> H+ [cytosol] + Cytosine [cytosol]
   Genes: A0U89_RS03975

30. D-galactonate transport via proton symport, reversible (rxn10160_c0)
   H+ [extracellular space] + D-Galactonate [extracellular space] <=> H+ [cytosol] + D-Galactonate [cytosol]
   Genes: A0U89_RS06040

31. Thiamine transporter (rxn09657_c0)
   H+ [extracellular space] + Thiamin [extracellular space] <=> H+ [cytosol] + Thiamin [cytosol]
   Genes: A0U89_RS03975

32. monosaccharide-transporting ATPase (rxn05549_c0), EC 3.6.3.17
   H2O [cytosol] + ATP [cytosol] + Thyminose [extracellular space] => ADP [cytosol] + Phosphate [cytosol] + H+ [cytosol] + Thyminose [cytosol]
   Genes: A0U89_RS08585 and A0U89_RS01035 and A0U89_RS01570 and A0U89_RS08575 and A0U89_RS08665 and A0U89_RS01040 and A0U89_RS08675 and A0U89_RS01045 and A0U89_RS00105 and A0U89_RS01295

33. Arsenate transporter (rxn05506_c0)
   Arsenate [cytosol] => Arsenate [extracellular space]
   Genes: A0U89_RS14575

34. Inorganic phosphate transporter (rxn05312_c0), EC 2.A.20.-.-
   Phosphate [cytosol] + H+ [cytosol] => Phosphate [extracellular space] + H+ [extracellular space]
   Genes: A0U89_RS08550 or A0U89_RS12075

35. ZN2t4 (rxn05315_c0)
   Zn2+ [cytosol] + H+ [extracellular space] + K+ [extracellular space] <=> Zn2+ [extracellular space] + H+ [cytosol] + K+ [cytosol]
   Genes: A0U89_RS01105

36. L-tryptophan transport in via proton symport (rxn05663_c0), EC 2.A.3.1.-
   L-Tryptophan [extracellular space] + H+ [extracellular space] <=> L-Tryptophan [cytosol] + H+ [cytosol]
   Genes: A0U89_RS10465

37. Gly-Try ABC transporters (rxn12851_c0), EC 3.A.1.5.-
   H2O [cytosol] + ATP [cytosol] + Gly-Tyr [extracellular space] => ADP [cytosol] + Phosphate [cytosol] + H+ [cytosol] + Gly-Tyr [cytosol]
   Genes: A0U89_RS09960 or A0U89_RS09965 or A0U89_RS09450

38. Proton sodium antiport (rxn05209_c0)
   H+ [cytosol] + Na+ [extracellular space] <=> H+ [extracellular space] + Na+ [cytosol]
   Genes: A0U89_RS00435 or A0U89_RS00435

39. cobalt transport in/out via permease (no H+) (rxn10474_c0)
   Co2+ [cytosol] <=> Co2+ [extracellular space]
   Genes: A0U89_RS12615 and A0U89_RS13590

40. L-methionine S-oxide transport via ABC system (rxn05613_c0)
   H2O [cytosol] + ATP [cytosol] + L-Methionine S-oxide [extracellular space] => ADP [cytosol] + Phosphate [cytosol] + H+ [cytosol] + L-Methionine S-oxide [cytosol]
   Genes: A0U89_RS07155 and A0U89_RS07145

41. chlorideion transport out via diffusion (rxn10473_c0)
   Cl- [cytosol] <=> Cl- [extracellular space]
   Genes: A0U89_RS14190 and A0U89_RS12925 and A0U89_RS01095

42. oligopeptide-transporting ATPase (rxn05544_c0), EC 3.6.3.23, 3.A.1.5.-
   H2O [cytosol] + ATP [cytosol] + Ala-Leu [extracellular space] => ADP [cytosol] + Phosphate [cytosol] + H+ [cytosol] + Ala-Leu [cytosol]
   Genes: A0U89_RS09960 or A0U89_RS09965 or A0U89_RS09450

43. cadminum transport out via antiport (rxn05517_c0)
   H+ [extracellular space] + K+ [extracellular space] + Cd2+ [cytosol] <=> H+ [cytosol] + K+ [cytosol] + Cd2+ [extracellular space]
   Genes: A0U89_RS01105

44. cysteate transport via ABC system (rxn05599_c0)
   H2O [cytosol] + ATP [cytosol] + L-Cysteate [extracellular space] => ADP [cytosol] + Phosphate [cytosol] + H+ [cytosol] + L-Cysteate [cytosol]
   Genes: A0U89_RS02145

45. oligopeptide-transporting ATPase (rxn05537_c0), EC 3.6.3.23
   H2O [cytosol] + ATP [cytosol] + gly-asp-L [extracellular space] => ADP [cytosol] + Phosphate [cytosol] + H+ [cytosol] + gly-asp-L [cytosol]
   Genes: A0U89_RS09960 or A0U89_RS09965 or A0U89_RS09450

46. nitrate transport in via proton symport (rxn05627_c0)
   H+ [extracellular space] + Nitrate [extracellular space] <=> H+ [cytosol] + Nitrate [cytosol]
   Genes: A0U89_RS06050

47. MOPS transport via ABC system (rxn05620_c0)
   H2O [cytosol] + ATP [cytosol] + MOPS [extracellular space] => ADP [cytosol] + Phosphate [cytosol] + H+ [cytosol] + MOPS [cytosol]
   Genes: A0U89_RS02145

48. Hypoxanthine ion-coupled transport (rxn05201_c0)
   H+ [extracellular space] + HYXN [extracellular space] <=> H+ [cytosol] + HYXN [cytosol]
   Genes: A0U89_RS01870

49. Dipeptide transport via ABC system (gly-pro-L) (rxn05538_c0), EC 3.A.1.5.-
   H2O [cytosol] + ATP [cytosol] + gly-pro-L [extracellular space] => ADP [cytosol] + Phosphate [cytosol] + H+ [cytosol] + gly-pro-L [cytosol]
   Genes: A0U89_RS09960 or A0U89_RS09965 or A0U89_RS09450

50. sulfate transport in via proton symport (rxn05651_c0), EC 2.A.53.-.-
   Sulfate [extracellular space] + H+ [extracellular space] <=> Sulfate [cytosol] + H+ [cytosol]
   Genes: A0U89_RS10890

51. D-ribose transport out via ABC system (rxn05644_c0), EC 3.A.1.2.-
   H2O [cytosol] + ATP [cytosol] + D-Ribose [cytosol] => ADP [cytosol] + Phosphate [cytosol] + H+ [cytosol] + D-Ribose [extracellular space]
   Genes: A0U89_RS08585 and A0U89_RS01035 and A0U89_RS01570 and A0U89_RS08575 and A0U89_RS08665 and A0U89_RS01040 and A0U89_RS08675 and A0U89_RS01045 and A0U89_RS00105 and A0U89_RS01295

52. Gly-Leu ABC transporters (rxn12849_c0), EC 3.A.1.5.-
   H2O [cytosol] + ATP [cytosol] + Gly-Leu [extracellular space] => ADP [cytosol] + Phosphate [cytosol] + H+ [cytosol] + Gly-Leu [cytosol]
   Genes: A0U89_RS09960 or A0U89_RS09965 or A0U89_RS09450

53. TYRt6 (rxn05301_c0), EC 2.A.3.1.-
   H+ [extracellular space] + L-Tyrosine [extracellular space] <=> H+ [cytosol] + L-Tyrosine [cytosol]
   Genes: A0U89_RS10465

54. O2 transport via diffusion (rxn05468_c0)
   O2 [extracellular space] <=> O2 [cytosol]

55. Vitamin ABC transport (rxn05187_c0)
   H2O [cytosol] + ATP [cytosol] + Vitamin B12 [extracellular space] => ADP [cytosol] + Phosphate [cytosol] + H+ [cytosol] + Vitamin B12 [cytosol]
   Genes: A0U89_RS00545

56. Dipeptide transport via ABC system (gly-glu) (rxn05534_c0)
   H2O [cytosol] + ATP [cytosol] + gly-glu-L [extracellular space] => ADP [cytosol] + Phosphate [cytosol] + H+ [cytosol] + gly-glu-L [cytosol]
   Genes: A0U89_RS09960 or A0U89_RS09965 or A0U89_RS09450

57. oligopeptide-transporting ATPase (rxn05540_c0), EC 3.6.3.23, 3.A.1.5.-
   H2O [cytosol] + ATP [cytosol] + Ala-Gln [extracellular space] => ADP [cytosol] + Phosphate [cytosol] + H+ [cytosol] + Ala-Gln [cytosol]
   Genes: A0U89_RS09960 or A0U89_RS09965 or A0U89_RS09450

58. Uracil permease (rxn05197_c0), EC 2.A.40.-.-
   H+ [extracellular space] + Uracil [extracellular space] <=> H+ [cytosol] + Uracil [cytosol]
   Genes: A0U89_RS03975

59. Dipeptide transport via ABC system (met-ala) (rxn05536_c0), EC 3.A.1.5.-
   H2O [cytosol] + ATP [cytosol] + met-L-ala-L [extracellular space] => ADP [cytosol] + Phosphate [cytosol] + H+ [cytosol] + met-L-ala-L [cytosol]
   Genes: A0U89_RS09960 or A0U89_RS09965 or A0U89_RS09450

60. Dipeptide transport via ABC system (gly-asn) (rxn05546_c0), EC 3.A.1.5.-
   H2O [cytosol] + ATP [cytosol] + gly-asn-L [extracellular space] => ADP [cytosol] + Phosphate [cytosol] + H+ [cytosol] + gly-asn-L [cytosol]
   Genes: A0U89_RS09960 or A0U89_RS09965 or A0U89_RS09450

61. oligopeptide-transporting ATPase (rxn05543_c0), EC 3.6.3.23, 3.A.1.5.-
   H2O [cytosol] + ATP [cytosol] + Ala-His [extracellular space] => ADP [cytosol] + Phosphate [cytosol] + H+ [cytosol] + Ala-His [cytosol]
   Genes: A0U89_RS09960 or A0U89_RS09965 or A0U89_RS09450

62. PHEt6 (rxn05306_c0), EC 2.A.3.1.-
   L-Phenylalanine [extracellular space] + H+ [extracellular space] <=> L-Phenylalanine [cytosol] + H+ [cytosol]
   Genes: A0U89_RS10465

63. CO2 transporter via diffusion (rxn05467_c0)
   CO2 [extracellular space] <=> CO2 [cytosol]

64. Copper transport via ABC system (rxn10481_c0)
   H2O [cytosol] + ATP [cytosol] + Cu2+ [extracellular space] => ADP [cytosol] + Phosphate [cytosol] + Cu2+ [cytosol] + H+ [cytosol]
   Genes: A0U89_RS01420

65. Copper-transporting ATPase (rxn05528_c0), EC 3.6.3.-, 3.6.3.4, 3.A.3.-.-
   H2O [cytosol] + ATP [cytosol] + Cu2+ [cytosol] => ADP [cytosol] + Phosphate [cytosol] + Cu2+ [extracellular space] + H+ [cytosol]
   Genes: A0U89_RS01420

66. Mg2+-importing ATPase (rxn10571_c0), EC 3.6.3.2, 7.2.2.m
   H2O [cytosol] + ATP [cytosol] + Mg [extracellular space] => ADP [cytosol] + Phosphate [cytosol] + H+ [cytosol] + Mg [cytosol]

67. magnesium transport in/out via permease (no H+) (rxn05616_c0), EC 1.A.35.-.-
   Mg [cytosol] <=> Mg [extracellular space]
   Genes: A0U89_RS12615 and A0U89_RS13590